EMBL GEMs Campylobacter concisus ATCC 33237: Tyrosine, Tryptophan, and Phenylalanine Metabolism
Organism: Campylobacter concisus ATCC 33237
19 reactions and 19 genes.
The model file names no subsystems; reactions are grouped by the subsystem or pathway that their identifiers have in BiGG, VMH, KEGG or MetaCyc, so a group may be only a fragment of its pathway.

reaction | equation | compartment | EC | gene rule | PMID
3-deoxy-D-arabino-heptulosonate 7-phosphate synthetase | D-Erythrose 4-phosphate + H2O + Phosphoenolpyruvate => 2-Dehydro-3-deoxy-D-arabino-heptonate 7-phosphate + Phosphate | cytosol | 2.5.1.54 | CCON33237_RS05205 [WP_054196693_1] | -
3-dehydroquinate synthase | 2-Dehydro-3-deoxy-D-arabino-heptonate 7-phosphate => 3-Dehydroquinate + Phosphate | cytosol | 4.2.3.4 | aroB [WP_054196590_1] | -
3-dehydroquinate dehydratase, irreversible | 3-Dehydroquinate => 3-Dehydroshikimate + H2O | cytosol | 4.2.1.10 | aroQ [WP_004317604_1] | -
Shikimate dehydrogenase | 3-Dehydroshikimate + H+ + NADPH <=> NADP+ + Shikimate | cytosol | 1.1.1.282 | CCON33237_RS07805 [WP_054197117_1] | -
Shikimate kinase | ATP + Shikimate => ADP + H+ + Shikimate 5-phosphate | cytosol | 2.7.1.71 | CCON33237_RS01885 [WP_054196151_1] | -
3-phosphoshikimate 1-carboxyvinyltransferase | Phosphoenolpyruvate + Shikimate 5-phosphate <=> 5-O-(1-Carboxyvinyl)-3-phosphoshikimate + Phosphate | cytosol | 2.5.1.19 | aroA [WP_054196262_1] | -
Chorismate synthase | 5-O-(1-Carboxyvinyl)-3-phosphoshikimate => Chorismate + Phosphate | cytosol | 4.2.3.5 | aroC [WP_054195869_1] | -
Anthranilate synthase | Chorismate + L-Glutamine => Anthranilate + L-Glutamate + H+ + Pyruvate | cytosol | 4.1.3.27 | CCON33237_RS07210 [WP_054197013_1] or trpD [WP_054197113_1] | -
Anthranilate phosphoribosyltransferase | Anthranilate + 5-Phospho-alpha-D-ribose 1-diphosphate => Diphosphate + N-(5-Phospho-D-ribosyl)anthranilate | cytosol | 2.4.2.18 | CCON33237_RS07210 [WP_054197013_1] or trpD [WP_054197113_1] | -
Phosphoribosylanthranilate isomerase (irreversible) | N-(5-Phospho-D-ribosyl)anthranilate => 1-(2-Carboxyphenylamino)-1-deoxy-D-ribulose 5-phosphate | cytosol | 5.3.1.24 | CCON33237_RS07765 [WP_054197112_1] | -
Indole-3-glycerol-phosphate synthase | 1-(2-Carboxyphenylamino)-1-deoxy-D-ribulose 5-phosphate + H+ => C'-(3-Indolyl)-glycerol 3-phosphate + CO2 + H2O | cytosol | 4.1.1.48 | trpC [WP_054196687_1] or CCON33237_RS07765 [WP_054197112_1] | -
Tryptophan synthase (indoleglycerol phosphate) | C'-(3-Indolyl)-glycerol 3-phosphate + L-Serine => Glyceraldehyde 3-phosphate + H2O + L-Tryptophan | cytosol | 4.2.1.20 | trpA [WP_054197110_1] and trpB [WP_054197111_1] | -
Tryptophan synthase (indoleglycerol phosphate) | C'-(3-Indolyl)-glycerol 3-phosphate => Glyceraldehyde 3-phosphate + Indole | cytosol | 4.2.1.20 | trpA [WP_054197110_1] | -
Tryptophan synthase (indole) | Indole + L-Serine => H2O + L-Tryptophan | cytosol | 4.2.1.20 | trpB [WP_054197111_1] | -
Phenylalanine transaminase | 2-Oxoglutarate + L-Phenylalanine <=> L-Glutamate + Phenylpyruvate | cytosol | 2.6.1.9 | CCON33237_RS01390 [WP_054196075_1] or CCON33237_RS04635 [WP_054196600_1] or hisC [WP_054197023_1] or hisH [WP_054197043_1] | -
Tyrosine transaminase | 2-Oxoglutarate + L-Tyrosine <=> 3-(4-Hydroxyphenyl)pyruvate + L-Glutamate | cytosol | 2.6.1.1, 2.6.1.5, 2.6.1.57 | CCON33237_RS04635 [WP_054196600_1] or hisC [WP_054197023_1] or hisH [WP_054197043_1] | -
Chorismate mutase | Chorismate => Prephenate | cytosol | 5.4.99.5 | pheA [WP_054197024_1] | -
Prephenate dehydrogenase | NAD+ + Prephenate => 3-(4-Hydroxyphenyl)pyruvate + CO2 + NADH | cytosol | 1.3.1.12 | CCON33237_RS02410 [WP_054196233_1] | -
Prephenate dehydratase | H+ + Prephenate => CO2 + H2O + Phenylpyruvate | cytosol | 4.2.1.91 | pheA [WP_054197024_1] | -

Genes: CCON33237_RS07210, trpD, pheA, aroC, CCON33237_RS05205, aroB, aroQ, trpC, CCON33237_RS07765, CCON33237_RS01390, CCON33237_RS04635, hisC, hisH, CCON33237_RS02410, aroA, CCON33237_RS07805, CCON33237_RS01885, trpA, trpB